SRR9206143.asm1 (Gibbons-Lab/2021_microbiome_course_data): Inositol phosphate metabolism
Organism: an organism or community that the file does not name
3 reactions and 3 genes.
The model file names no subsystems; reactions are grouped by the subsystem or pathway that their identifiers have in BiGG, VMH, KEGG or MetaCyc, so a group may be only a fragment of its pathway.

1. Myo Inositol 1 phosphate synthase (MI1PS), EC 5.5.1.4
   D-Glucose 6-phosphate => 1D-myo-Inositol 1-phosphate  (cytosol)
   Genes: k141_119_289 or k141_97_21

2. 1D-myo-inositol-3-phosphate lyase (isomerizing) (MI3PS), EC 5.5.1.4
   D-Glucose 6-phosphate <=> 1D-myo-Inositol 3-phosphate  (cytosol)
   Genes: k141_97_21

3. 1D-myo-Inositol 3-phosphate phosphohydrolase (MI3PP), EC 3.1.3.25
   H2O + 1D-myo-Inositol 3-phosphate => Myo-Inositol + Phosphate  (cytosol)
   Genes: k141_53_39

Genes: k141_119_289, k141_97_21, k141_53_39